Starch and sucrose metabolism in an organism or community that the file does not name
Subsystem of iJV803_M_album_BG8_GEM (juanvillada/iJV803), a genome-scale metabolic model of an organism or community that the file does not name. It holds 9 reactions and 8 genes.
The model file names no subsystems; reactions are grouped by the subsystem or pathway that their identifiers have in BiGG, VMH, KEGG or MetaCyc, so a group may be only a fragment of its pathway.

- Maltose-c <=> TRHL-c in the cytosol. Maltose alpha-D-glucosylmutase (EC 5.4.99.16), encoded by Malb_238.
- Maltose-c + Amylotriose-c <=> Maltotetraose-c + D-Glucose-c in the cytosol. Amylomaltase (maltotriose) (EC 2.4.1.25, 2.4.1.8, 3.2.1.20), encoded by Malb_68.
- Maltose-c + Maltotetraose-c <=> D-Glucose-c + Maltopentaose-c in the cytosol. Amylomaltase (maltotetraose) (EC 2.4.1.25, 2.4.1.8, 3.2.1.20), encoded by Malb_68.
- Maltose-c + Maltopentaose-c <=> D-Glucose-c + Maltohexaose-c in the cytosol. Amylomaltase (maltopentaose) (EC 2.4.1.25, 2.4.1.8, 3.2.1.20), encoded by Malb_68.
- 2 D-Glucose-c => H2O-e + TRHL-c in the cytosol. alpha,alpha-Trehalose glucohydrolase (EC 3.2.1.28), no gene assigned.
- Phosphate-e + Sucrose-c <=> Glucose-1-phosphate-c + D-Fructose-c in the cytosol. Sucrose:orthophosphate alpha-D-glucosyltransferase (EC 2.4.1.7), encoded by Malb_443.
- ATP-c + Glucose-1-phosphate-c => PPi-e + ADPglucose-c in the cytosol. ATP:alpha-D-glucose-1-phosphate adenyltransferase (EC 2.7.7.27), encoded by Malb_408 or Malb_1922 or Malb_1174 or Malb_513.
- GTP-c + Glucose-1-phosphate-c <=> PPi-e + GDP-glucose-c in the cytosol. GTP:alpha-D-glucose-1-phosphate guanylyltransferase (EC 2.7.7.34), encoded by Malb_1207.
- Phosphate-e + Starch-c => Glucose-1-phosphate-c + Amylose-c in the cytosol. 1,4-alpha-D-Glucan:orthophosphate alpha-D-glucosyltransferase (EC 2.4.1.1), no gene assigned.

Genes: Malb_68, Malb_238, Malb_408, Malb_1922, Malb_1174, Malb_513, Malb_443, Malb_1207